SRR9275141.asm1 (Gibbons-Lab/2021_microbiome_course_data): Cofactor and Prosthetic Group Biosynthesis
Organism: an organism or community that the file does not name
103 reactions and 71 genes.
The model file names no subsystems; reactions are grouped by the subsystem or pathway that their identifiers have in BiGG, VMH, KEGG or MetaCyc, so a group may be only a fragment of its pathway.

1. 4-amino-4-deoxychorismate synthase, EC 2.6.1.85
   Chorismate + L-Glutamine → 4-amino-4-deoxychorismate + L-Glutamate  (cytosol)
   Genes: k141_30_68 or k141_8_68 or (k141_30_68 and k141_8_68)

2. 4-aminobenzoate synthase, EC 4.1.3.38
   4-amino-4-deoxychorismate → 4-Aminobenzoate + H+ + Pyruvate  (cytosol)
   Genes: k141_30_68

3. Dihydropteroate synthase, EC 2.5.1.15
   4-Aminobenzoate + 6-hydroxymethyl-dihydropterin pyrophosphate → Dihydropteroate + Diphosphate  (cytosol)
   Genes: k141_14_86

4. Dihydrofolate synthase, EC 6.3.2.12, 6.3.2.17
   ATP + Dihydropteroate + L-Glutamate → ADP + 7,8-Dihydrofolate + H+ + Phosphate  (cytosol)
   Genes: k141_26_96

5. Dihydrofolate reductase, EC 1.5.1.3
   7,8-Dihydrofolate + H+ + NADPH ⇌ NADP+ + 5,6,7,8-Tetrahydrofolate  (cytosol)
   Genes: k141_14_105 or k141_14_107 or k141_14_86

6. 1-deoxy-D-xylulose 5-phosphate synthase, EC 2.2.1.7
   Glyceraldehyde 3-phosphate + H+ + Pyruvate → CO2 + 1-deoxy-D-xylulose 5-phosphate  (cytosol)
   Genes: k141_42_153

7. 1-deoxy-D-xylulose reductoisomerase, EC 1.1.1.267
   1-deoxy-D-xylulose 5-phosphate + H+ + NADPH → 2-C-methyl-D-erythritol 4-phosphate + NADP+  (cytosol)
   Genes: k141_15_31

8. 2-C-methyl-D-erythritol 4-phosphate cytidylyltransferase, EC 2.7.7.60
   2-C-methyl-D-erythritol 4-phosphate + CTP + H+ → 4-(cytidine 5'-diphospho)-2-C-methyl-D-erythritol + Diphosphate  (cytosol)
   Genes: k141_45_127

9. 4-(cytidine 5'-diphospho)-2-C-methyl-D-erythritol kinase, EC 2.7.1.148
   4-(cytidine 5'-diphospho)-2-C-methyl-D-erythritol + ATP → 2-phospho-4-(cytidine 5'-diphospho)-2-C-methyl-D-erythritol + ADP + H+  (cytosol)
   Genes: k141_30_3

10. 2-C-methyl-D-erythritol 2,4-cyclodiphosphate synthase, EC 4.6.1.12
   2-phospho-4-(cytidine 5'-diphospho)-2-C-methyl-D-erythritol → 2-C-methyl-D-erythritol 2,4-cyclodiphosphate + CMP  (cytosol)
   Genes: k141_42_21

11. 2C-methyl-D-erythritol 2,4 cyclodiphosphate dehydratase
   2-C-methyl-D-erythritol 2,4-cyclodiphosphate + NADH → 1-hydroxy-2-methyl-2-(E)-butenyl 4-diphosphate + H2O + NAD+  (cytosol)
   Genes: k141_15_30

12. 1-hydroxy-2-methyl-2-(E)-butenyl 4-diphosphate reductase (dmpp), EC 1.17.1.2
   1-hydroxy-2-methyl-2-(E)-butenyl 4-diphosphate + H+ + NADH → Dimethylallyl diphosphate + H2O + NAD+  (cytosol)
   Genes: k141_26_88 or k141_42_16

13. Dimethylallyltranstransferase, EC 2.5.1.1
   Dimethylallyl diphosphate + Isopentenyl diphosphate → Geranyl diphosphate + Diphosphate  (cytosol)
   Genes: k141_43_27

14. Geranyltranstransferase, EC 2.5.1.10
   Geranyl diphosphate + Isopentenyl diphosphate → Farnesyl diphosphate + Diphosphate  (cytosol)
   Genes: k141_15_27 or k141_43_27

15. Octaprenyl pyrophosphate synthase, EC 2.5.1.90
   Farnesyl diphosphate + 5 Isopentenyl diphosphate → All-trans-Octaprenyl diphosphate + 5 Diphosphate  (cytosol)
   Genes: k141_43_27

16. 1,4-dihydroxy-2-naphthoate octaprenyltransferase
   1,4-Dihydroxy-2-naphthoate + All-trans-Octaprenyl diphosphate → 2-Demethylmenaquinone 8 + CO2 + H+ + Diphosphate  (cytosol)
   Genes: k141_14_118

17. S-adenosylmethione:2-demethylmenaquinone methyltransferase
   2-Demethylmenaquinone 8 + S-Adenosyl-L-methionine → S-Adenosyl-L-homocysteine + H+ + Menaquinone 8  (cytosol)

18. L-aspartate oxidase
   L-Aspartate + Menaquinone 8 → H+ + Iminoaspartate + Menaquinol 8  (cytosol)
   Genes: k141_26_73

19. Quinolinate synthase, EC 2.5.1.72
   Dihydroxyacetone phosphate + Iminoaspartate → 2 H2O + Phosphate + Quinolinate  (cytosol)
   Genes: k141_26_74

20. Nicotinate-nucleotide diphosphorylase (carboxylating), EC 2.4.2.19
   2 H+ + 5-Phospho-alpha-D-ribose 1-diphosphate + Quinolinate → CO2 + Nicotinate D-ribonucleotide + Diphosphate  (cytosol)
   Genes: k141_26_72

21. 1,4-dihydroxy-2-naphthoate octaprenyltransferase, EC 2.5.1.74
   1,4-Dihydroxy-2-naphthoate + H+ + All-trans-Octaprenyl diphosphate → 2-Demethylmenaquinol 8 + CO2 + Diphosphate  (cytosol)
   Genes: k141_14_118

22. Hydroxybenzoate octaprenyltransferase, EC 2.5.1.39
   4-Hydroxybenzoate + All-trans-Octaprenyl diphosphate → 3-Octaprenyl-4-hydroxybenzoate + Diphosphate  (cytosol)

23. Octaprenyl-hydroxybenzoate decarboxylase, EC 4.1.1.98
   3-Octaprenyl-4-hydroxybenzoate + H+ → 2-Octaprenylphenol + CO2  (cytosol)

24. 2-Octaprenylphenol hydroxylase
   2-Octaprenylphenol + 0.5 O2 → 2-Octaprenyl-6-hydroxyphenol  (cytosol)
   Genes: k141_45_33

25. Undecaprenyl diphosphate synthase, EC 2.5.1.31
   Farnesyl diphosphate + 8 Isopentenyl diphosphate + H+ → 8 Diphosphate + Undecaprenyl diphosphate  (cytosol)
   Genes: k141_15_27

26. 1-hydroxy-2-methyl-2-(E)-butenyl 4-diphosphate reductase (ipdp), EC 1.17.1.2
   1-hydroxy-2-methyl-2-(E)-butenyl 4-diphosphate + H+ + NADH → H2O + Isopentenyl diphosphate + NAD+  (cytosol)
   Genes: k141_26_88 or k141_42_16

27. Thiazole phosphate synthesis
   ATP + L-Cysteine + 1-deoxy-D-xylulose 5-phosphate + L-Tyrosine → 4-Hydroxy-benzyl alcohol + 4-Methyl-5-(2-phosphoethyl)-thiazole + L-Alanine + AMP + CO2 + H2O + H+ + Diphosphate  (cytosol)
   Genes: k141_26_71 or k141_42_79 or k141_42_80 or (k141_26_71 and k141_42_79) or (k141_26_71 and k141_42_80) or (k141_42_79 and k141_42_80) or (k141_26_71 and k141_42_79 and k141_42_80)

28. Thiamine-phosphate diphosphorylase, EC 2.5.1.3
   2-Methyl-4-amino-5-hydroxymethylpyrimidine diphosphate + 4-Methyl-5-(2-phosphoethyl)-thiazole + H+ → Diphosphate + Thiamin monophosphate  (cytosol)
   Genes: k141_15_14 or k141_15_16

29. Thiamine-phosphate kinase, EC 2.7.4.16
   ATP + Thiamin monophosphate → ADP + Thiamine diphosphate  (cytosol)

30. Thiamin pyrophosphatase, EC 3.6.1.-, 3.6.1.15
   H2O + Thiamine diphosphate → H+ + Phosphate + Thiamin monophosphate  (cytosol)
   Genes: k141_5_36

31. Alanine transaminase
   L-Alanine + Pyridoxal 5'-phosphate → Pyridoxamine 5'-phosphate + Pyruvate  (cytosol)
   Genes: k141_42_58

32. Hypothetical enyme, EC 3.1.3.74
   H2O + Pyridoxamine 5'-phosphate → Phosphate + Pyridoxamine  (cytosol)

33. Pyridoxamine kinase, EC 2.7.1.35
   ATP + Pyridoxamine → ADP + H+ + Pyridoxamine 5'-phosphate  (cytosol)
   Genes: k141_36_94

34. Glutamyl-tRNA synthetase, EC 6.1.1.17, 6.1.1.24
   ATP + L-Glutamate + TRNA (Glu) → AMP + L-Glutamyl-tRNA(Glu) + Diphosphate  (cytosol)
   Genes: k141_60_2

35. Glutamyl-tRNA reductase, EC 1.2.1.70
   L-Glutamyl-tRNA(Glu) + H+ + NADPH → L-Glutamate 1-semialdehyde + NADP+ + TRNA (Glu)  (cytosol)

36. Glutamate-1-semialdehyde aminotransferase, EC 5.4.3.8
   L-Glutamate 1-semialdehyde ⇌ 5-Amino-4-oxopentanoate  (cytosol)
   Genes: k141_30_42

37. Porphobilinogen synthase, EC 4.2.1.24
   2 5-Amino-4-oxopentanoate → 2 H2O + H+ + Porphobilinogen  (cytosol)

38. Hydroxymethylbilane synthase, EC 2.5.1.61, 4.3.1.8
   H2O + 4 Porphobilinogen → Hydroxymethylbilane + 4 Ammonium  (cytosol)

39. Uroporphyrinogen-III synthase, EC 4.2.1.75
   Hydroxymethylbilane → H2O + Uroporphyrinogen III  (cytosol)

40. Uroporphyrinogen decarboxylase (uroporphyrinogen III), EC 4.1.1.37
   4 H+ + Uroporphyrinogen III → 4 CO2 + Coproporphyrinogen III  (cytosol)

41. Coproporphyrinogen oxidase (O2 required), EC 1.3.3.3
   Coproporphyrinogen III + 2 H+ + O2 → 2 CO2 + 2 H2O + Protoporphyrinogen IX  (cytosol)
   Genes: k141_27_48

42. Protoporphyrinogen oxidase (aerobic), EC 1.3.3.4
   1.5 O2 + Protoporphyrinogen IX → 3 H2O + Protoporphyrin  (cytosol)

43. Ferrochelatase, EC 4.99.1.1
   Fe2+ + Protoporphyrin → 2 H+ + Protoheme  (cytosol)

44. Oxygen Independent coproporphyrinogen-III oxidase, EC 1.3.98.3, 1.3.99.22
   2 S-Adenosyl-L-methionine + Coproporphyrinogen III → 2 CO2 + 2 5'-Deoxyadenosine + 2 L-Methionine + Protoporphyrinogen IX  (cytosol)
   Genes: k141_27_48

45. 5'-deoxyadenosine nuclosidase
   5'-Deoxyadenosine + H2O → 5'-deoxyribose + Adenine  (cytosol)
   Genes: k141_45_133

46. Pyridoxal 5-phosphate synthase, EC 4.3.3.6
   Glyceraldehyde 3-phosphate + L-Glutamine + D-Ribulose 5-phosphate ⇌ L-Glutamate + 3 H2O + H+ + Phosphate + Pyridoxal 5'-phosphate  (cytosol)
   Genes: k141_42_166 or (k141_42_165 and k141_42_166)

47. D-alanine transaminase
   D-Alanine + Pyridoxal 5'-phosphate → Pyridoxamine 5'-phosphate + Pyruvate  (cytosol)
   Genes: k141_42_58

48. 4-amino-2-methyl-5-phosphomethylpyrimidine synthetase
   5-amino-1-(5-phospho-D-ribosyl)imidazole + H2O + NAD+ → 4-Amino-2-methyl-5-phosphomethylpyrimidine + 2 Formate + 3 H+ + NADH  (cytosol)
   Genes: k141_15_14

49. Phosphomethylpyrimidine kinase, EC 2.7.4.7
   4-Amino-2-methyl-5-phosphomethylpyrimidine + ATP → 2-Methyl-4-amino-5-hydroxymethylpyrimidine diphosphate + ADP  (cytosol)
   Genes: k141_15_16 or k141_36_94

50. 5-amino-6-(5-phosphoribosylamino)uracil reductase, EC 1.1.1.193
   5-Amino-6-(5'-phosphoribosylamino)uracil + H+ + NADPH → 5-Amino-6-(5'-phosphoribitylamino)uracil + NADP+  (cytosol)
   Genes: k141_6_10

51. Pyrimidine phosphatase, EC 3.1.3.-, 3.1.3.104
   5-Amino-6-(5'-phosphoribitylamino)uracil + H2O → 4-(1-D-Ribitylamino)-5-aminouracil + Phosphate  (cytosol)

52. Riboflavin synthase, EC 2.5.1.78, 2.5.1.9
   4-(1-D-Ribitylamino)-5-aminouracil + 3,4-dihydroxy-2-butanone 4-phosphate → 6,7-Dimethyl-8-(1-D-ribityl)lumazine + 2 H2O + Phosphate  (cytosol)

53. Riboflavin synthase, EC 2.5.1.9
   2 6,7-Dimethyl-8-(1-D-ribityl)lumazine → 4-(1-D-Ribitylamino)-5-aminouracil + Riboflavin C17H20N4O6  (cytosol)

54. Riboflavin kinase, EC 2.7.1.26
   ATP + Riboflavin C17H20N4O6 → ADP + FMN C17H19N4O9P + H+  (cytosol)
   Genes: k141_31_10

55. FMN adenylyltransferase, EC 2.7.7.2
   ATP + FMN C17H19N4O9P + H+ → FAD + Diphosphate  (cytosol)
   Genes: k141_31_10

56. FMN reductase, EC 1.5.1.-, 1.5.1.36, 1.5.1.39, 1.5.1.41, 1.5.1.42
   FMN C17H19N4O9P + H+ + NADH → Reduced FMN + NAD+  (cytosol)

57. L-aspartate oxidase
   L-Aspartate + Ubiquinone-8 → H+ + Iminoaspartate + Ubiquinol-8  (cytosol)
   Genes: k141_26_73

58. L-aspartate oxidase, EC 1.5.99
   L-Aspartate + Fumarate → H+ + Iminoaspartate + Succinate  (cytosol)
   Genes: k141_26_73

59. L-aspartate oxidase, EC 1.4.3.16
   L-Aspartate + O2 → Hydrogen peroxide + H+ + Iminoaspartate  (cytosol)
   Genes: k141_26_73

60. 3,4-Dihydroxy-2-butanone-4-phosphate synthase, EC 4.1.99.12
   D-Ribulose 5-phosphate → 3,4-dihydroxy-2-butanone 4-phosphate + Formate  (cytosol)

61. 1-Deoxy-D-xylulose kinase, EC 2.7.1
   ATP + 1-deoxy-D-xylulose → ADP + 1-deoxy-D-xylulose 5-phosphate + H+  (cytosol)
   Genes: k141_14_54 or k141_7_2

62. Erythrose 4-phosphate dehydrogenase, EC 1.2.1.72
   D-Erythrose 4-phosphate + H2O + NAD+ ⇌ 4-Phospho-D-erythronate + 2 H+ + NADH  (cytosol)
   Genes: k141_26_86

63. Erythronate 4-phosphate (4per) dehydrogenase, EC 1.1.1.290
   4-Phospho-D-erythronate + NAD+ ⇌ H+ + NADH + 2-Oxo-3-hydroxy-4-phosphobutanoate  (cytosol)
   Genes: k141_7_22

64. R01195
   Reduced ferredoxin + H+ + NADP+ → Oxidized ferredoxin + NADPH  (cytosol)
   Genes: k141_60_75

65. GDP diphosphokinase, EC 2.7.6.5
   ATP + GDP → AMP + H+ + Guanosine 3',5'-bis(diphosphate)  (cytosol)
   Genes: k141_26_43 or k141_43_14

66. Guanosine-3',5'-bis(diphosphate) 3'-diphosphatase, EC 3.1.7.2
   H2O + Guanosine 3',5'-bis(diphosphate) → GDP + Diphosphate  (cytosol)
   Genes: k141_26_43 or k141_43_14

67. Glutathione oxidoreductase, EC 1.8.1.7
   Oxidized glutathione + H+ + NADPH ⇌ 2 Reduced glutathione + NADP+  (cytosol)
   Genes: k141_31_3

68. Glutathione hydralase (periplasmic), EC 3.4.19.13
   Reduced glutathione + H2O → Cys Gly + L-Glutamate  (periplasm)

69. GTP cyclohydrolase I, EC 3.5.4.16
   GTP + H2O → 2-Amino-4-hydroxy-6-(erythro-1,2,3-trihydroxypropyl)dihydropteridine triphosphate + Formate + H+  (cytosol)
   Genes: k141_14_87

70. Dihydroneopterin triphosphate pyrophosphatase, EC 3.6.1.67
   2-Amino-4-hydroxy-6-(erythro-1,2,3-trihydroxypropyl)dihydropteridine triphosphate + H2O → Dihydroneopterin monophosphate + H+ + Diphosphate  (cytosol)
   Genes: k141_17_18 or k141_30_85 or k141_42_175 or k141_45_51

71. Dihydroneopterin monophosphate dephosphorylase, EC 3.6.1.-
   Dihydroneopterin monophosphate + H2O → Dihydroneopterin + Phosphate  (cytosol)
   Genes: k141_17_18 or k141_42_175 or k141_45_51

72. Dihydroneopterin aldolase reversible, EC 4.1.2.25
   Dihydroneopterin ⇌ 6-hydroxymethyl dihydropterin + Glycolaldehyde  (cytosol)
   Genes: k141_14_85

73. 6-hydroxymethyl-dihydropterin pyrophosphokinase, EC 2.7.6.3
   6-hydroxymethyl dihydropterin + ATP → 6-hydroxymethyl-dihydropterin pyrophosphate + AMP + H+  (cytosol)
   Genes: k141_14_85 or k141_14_86

74. GTP diphosphokinase, EC 2.7.6.5
   ATP + GTP → AMP + Guanosine 3'-diphosphate 5'-triphosphate + H+  (cytosol)
   Genes: k141_26_43 or k141_43_14

75. Guanosine 3'-diphosphate 5'-triphosphate 3'-diphosphatase, EC 3.1.7.2
   Guanosine 3'-diphosphate 5'-triphosphate + H2O → GTP + Diphosphate  (cytosol)
   Genes: k141_43_14

76. Guanosine-5'-triphosphate,3'-diphosphate diphosphatase, EC 3.6.1.11, 3.6.1.40
   Guanosine 3'-diphosphate 5'-triphosphate + H2O → H+ + Phosphate + Guanosine 3',5'-bis(diphosphate)  (cytosol)
   Genes: k141_14_21 or k141_42_43

77. Hydroxyethylthiazole kinase, EC 2.7.1.50
   4-Methyl-5-(2-hydroxyethyl)-thiazole + ATP → 4-Methyl-5-(2-phosphoethyl)-thiazole + ADP + H+  (cytosol)
   Genes: k141_15_13

78. Hydroxymethylpyrimidine kinase (ATP), EC 2.7.1.49
   4-Amino-5-hydroxymethyl-2-methylpyrimidine + ATP → 4-Amino-2-methyl-5-phosphomethylpyrimidine + ADP + H+  (cytosol)
   Genes: k141_15_16

79. Isochorismate synthase, EC 5.4.4.2
   Chorismate ⇌ Isochorismate  (cytosol)

80. Lipoyl-adenylate protein ligase
   Lipoyl-AMP → AMP + Lipoate (protein bound)  (cytosol)
   Genes: k141_13_12

81. L threonine kinase, EC 2.7.1.177
   ATP + L-Threonine → ADP + H+ + L-Threonine O-3-phosphate  (cytosol)
   Genes: k141_30_69 or k141_59_57

82. NAD diphosphatase, EC 3.6.1.22, 3.6.1.9
   H2O + NAD+ → AMP + 2 H+ + NMN  (cytosol)
   Genes: k141_13_7 or k141_15_76

83. Nicotinamide-nucleotide adenylyltransferase, EC 2.7.7.1, 2.7.7.18
   ATP + H+ + NMN → NAD+ + Diphosphate  (cytosol)
   Genes: k141_42_55

84. NAD kinase, EC 2.7.1.23
   ATP + NAD+ → ADP + H+ + NADP+  (cytosol)
   Genes: k141_42_67

85. NAD synthase (nh3), EC 6.3.1.5, 6.3.5.1
   ATP + Deamino-NAD+ + Ammonium → AMP + H+ + NAD+ + Diphosphate  (cytosol)
   Genes: k141_36_114

86. Nicotinic acid mononucleotide pyrophosphorylase, EC 6.3.4.21
   ATP + H2O + Nicotinate + 5-Phospho-alpha-D-ribose 1-diphosphate → ADP + Nicotinate D-ribonucleotide + Phosphate + Diphosphate  (cytosol)
   Genes: k141_45_167

87. PDBL_3
   Dihydroxyacetone phosphate + L-Glutamine + D-Ribulose 5-phosphate → L-Glutamate + 3 H2O + H+ + Phosphate + Pyridoxal 5'-phosphate  (cytosol)
   Genes: k141_42_165 and k141_42_166

88. PDBL_4
   Dihydroxyacetone phosphate + L-Glutamine + Alpha-D-Ribose 5-phosphate → L-Glutamate + 3 H2O + H+ + Phosphate + Pyridoxal 5'-phosphate  (cytosol)
   Genes: k141_42_165 and k141_42_166

89. Phosphopantothenoylcysteine decarboxylase, EC 4.1.1.36
   N-((R)-4-Phosphopantothenoyl)-L-cysteine + H+ → CO2 + Pantetheine 4'-phosphate  (cytosol)

90. Pantetheine-phosphate adenylyltransferase, EC 2.7.7.3
   ATP + H+ + Pantetheine 4'-phosphate → Dephospho-CoA + Diphosphate  (cytosol)
   Genes: k141_42_15 or k141_45_162

91. Dephospho-CoA kinase, EC 2.7.1.24
   ATP + Dephospho-CoA → ADP + CoA + H+  (cytosol)
   Genes: k141_42_15

92. Pyridoxine kinase, EC 2.7.1.35
   ATP + Pyridoxine → ADP + H+ + Pyridoxine 5'-phosphate  (cytosol)
   Genes: k141_36_94

93. Pyridoxine 5'-phosphate oxidase, EC 1.4.3.5
   O2 + Pyridoxine 5'-phosphate → Hydrogen peroxide + Pyridoxal 5'-phosphate  (cytosol)

94. O-succinylbenzoate-CoA synthase, EC 4.2.1.113
   2-Succinyl-6-hydroxy-2,4-cyclohexadiene-1-carboxylate → H2O + O-Succinylbenzoate  (cytosol)

95. O-succinylbenzoate-CoA ligase, EC 6.2.1.26
   ATP + CoA + O-Succinylbenzoate → AMP + Diphosphate + O-Succinylbenzoyl-CoA  (cytosol)
   Genes: k141_36_11

96. Naphthoate synthase, EC 4.1.3.36
   O-Succinylbenzoyl-CoA → CoA + 1,4-Dihydroxy-2-naphthoate  (cytosol)

97. Tyrosine lyase, EC 4.1.99.19
   S-Adenosyl-L-methionine + NADPH + L-Tyrosine → P-Cresol + 5'-Deoxyadenosine + Dehydroglycine + H+ + L-Methionine + NADP+  (cytosol)
   Genes: k141_42_80

98. 3-methyl-2-oxobutanoate hydroxymethyltransferase, EC 2.1.2.11
   3-Methyl-2-oxobutanoate + H2O + 5,10-Methylenetetrahydrofolate → 2-Dehydropantoate + 5,6,7,8-Tetrahydrofolate  (cytosol)

99. 2-dehydropantoate 2-reductase, EC 1.1.1.169
   2-Dehydropantoate + H+ + NADPH → NADP+ + (R)-Pantoate  (cytosol)
   Genes: k141_60_57 or k141_60_58

100. Pantothenate synthase, EC 6.3.2.1
   Beta-Alanine + ATP + (R)-Pantoate → AMP + H+ + (R)-Pantothenate + Diphosphate  (cytosol)
   Genes: k141_42_221

101. Pantothenate kinase, EC 2.7.1.33
   ATP + (R)-Pantothenate → D-4'-Phosphopantothenate + ADP + H+  (cytosol)
   Genes: k141_42_184

102. 4-Hydroxy-L-threonine kinase, EC 2.7.1
   4-Hydroxy-L-threonine + ATP → ADP + H+ + O-Phospho-4-hydroxy-L-threonine  (cytosol)

103. 4-Hydroxy-L-threonine synthase, EC 4.2.3.1
   H2O + O-Phospho-4-hydroxy-L-threonine → 4-Hydroxy-L-threonine + Phosphate  (cytosol)
   Genes: k141_42_59